Glycine, serine, alanine, and threonine metabolism in Streptococcus pneumoniae GA04216
Subsystem of AGORA2 Streptococcus pneumoniae GA04216, a genome-scale metabolic model of Streptococcus pneumoniae GA04216, version 2.01. It holds 11 reactions and 9 genes.

- L-aspartate + ATP → 4-Phospho-L-aspartate + ADP in the cytosol. aspartate kinase, irreversible, encoded by 1069624.3.383.peg.
- L-Aspartate 4-semialdehyde + Nicotinamide adenine dinucleotide phosphate + hydrogenphosphate ⇌ 4-Phospho-L-aspartate + proton + Nicotinamide adenine dinucleotide phosphate - reduced in the cytosol. aspartate-semialdehyde dehydrogenase (EC 1.2.1.11), encoded by 1069624.3.969_2.peg.
- L-homoserine + Nicotinamide adenine dinucleotide ⇌ L-Aspartate 4-semialdehyde + proton + Nicotinamide adenine dinucleotide - reduced in the cytosol. homoserine dehydrogenase (NADH) (EC 1.1.1.3), encoded by 1069624.3.1262.peg.
- L-homoserine + Nicotinamide adenine dinucleotide phosphate ⇌ L-Aspartate 4-semialdehyde + proton + Nicotinamide adenine dinucleotide phosphate - reduced in the cytosol. homoserine dehydrogenase (NADPH) (EC 1.1.1.3), encoded by 1069624.3.1262.peg.
- ATP + L-homoserine → ADP + proton + O-phosphonato-L-homoserine(2-) in the cytosol. homoserine kinase (EC 2.7.1.39), encoded by 1069624.3.1261_6.peg.
- Water + O-phosphonato-L-homoserine(2-) → hydrogenphosphate + L-threonine in the cytosol. Threonine Synthase (EC 4.2.3.1), encoded by 1069624.3.1973.peg.
- L-threonine → 2-Oxobutanoate + Ammonium in the cytosol. L-Threonine Deaminase (EC 4.3.1.19), encoded by 1069624.3.421_3.peg.
- 3-Phospho-D-glycerate + Nicotinamide adenine dinucleotide ⇌ 3-phosphonatooxypyruvate(3-) + proton + Nicotinamide adenine dinucleotide - reduced in the cytosol. 3-Phospho-D-glycerateNAD+ 2-oxidoreductase (EC 1.1.1.95), no gene assigned.
- 3-phosphonatooxypyruvate(3-) + L-glutamate → 2-Oxoglutarate + O-Phospho-L-serine in the cytosol. Phosphoserine Transaminase (EC 2.6.1.52), no gene assigned.
- Water + O-Phospho-L-serine → hydrogenphosphate + L-serine in the cytosol. Phosphoserine Phosphatase (L-Serine) (EC 3.1.3.3), encoded by 1069624.3.1065_4.peg or 1069624.3.1066_4.peg.
- L-serine + 5,6,7,8-Tetrahydrofolate ⇌ Glycine + Water + 5,10-Methylenetetrahydrofolate in the cytosol. Glycine Hydroxymethyltransferase, Reversible (EC 2.1.2.1), encoded by 1069624.3.979.peg.

Genes: 1069624.3.969_2.peg, 1069624.3.383.peg, 1069624.3.979.peg, 1069624.3.1262.peg, 1069624.3.1261_6.peg, 1069624.3.1065_4.peg, 1069624.3.1066_4.peg, 1069624.3.421_3.peg, 1069624.3.1973.peg